Tyrosine metabolism in Gardnerella vaginalis ATCC 14018 = JCM 11026
Subsystem of 585528.11 (emmamglass/Gardnerella_Pangenome), a genome-scale metabolic model of Gardnerella vaginalis ATCC 14018 = JCM 11026. It holds 5 reactions and 5 genes.
The model file names no subsystems; reactions are grouped by the subsystem or pathway that their identifiers have in BiGG, VMH, KEGG or MetaCyc, so a group may be only a fragment of its pathway.
The model names genes by KEGG entries, such as gvg:HMPREF0421_21285. These are probably homologs, not this organism's own genes.

reaction | equation | compartment | EC | gene rule | PMID
3,4-Dihydroxyphenylglycolaldehyde Reductase | 3,4-Dihydroxymandelaldehyde + NADH + H+ <=> 3,4-Dihydroxyphenylethyleneglycol + NAD | cytosol | 1.1.1.1 | gvg:HMPREF0421_21285 or gvg:HMPREF0421_20841 | -
3-(4-Hydroxyphenyl)pyruvate keto-enol-isomerase | p-hydroxyphenylpyruvate => 4-Hydroxy-enol-phenylpyruvate | cytosol | 5.3.2.1 | nop:Nos7524_1812 | -
3,4-Dihydroxy-L-Phenylalanine:Oxygen 4,5-Oxidoreductase (Recyclizing) | L-Dopa + O2 => 4-(L-Alanin-3-yl)-2-hydroxy-cis,cis-muconate 6-semialdehyde + H+ | cytosol | 1.13.11.-, 1.13.11.29 | mtv:RVBD_0781 | -
5-Oxopent-3-ene-1,2,5-tricarboxylate carboxy-lyase | 5-Carboxy-2-oxohept-3-enedioate + H+ => 2-Hydroxyhepta-2,4-dienedioate + CO2 | cytosol | 4.1.1.68 | aad:TC41_0457 | -
rxn02885 | 2-Oxohept-3-enedioate <=> 2-Hydroxyhepta-2,4-dienedioate | cytosol | 5.3.2.M1, 5.3.3.- | aad:TC41_0457 | -

Genes: gvg:HMPREF0421_21285, gvg:HMPREF0421_20841, nop:Nos7524_1812, mtv:RVBD_0781, aad:TC41_0457